gamma-resorcylate degradation II in an organism or community that the file does not name
Subsystem of Mada85 (Talon-Jost/SynCom), a genome-scale metabolic model of an organism or community that the file does not name. It holds 3 reactions and 6 genes.

1. 3-oxoadipate:NAD+ oxidoreductase (rxn02141_c0), EC 1.3.1.32
   H+ + NADH + Maleylacetate -> NAD + 3-Oxoadipate  (cytosol)
   Genes: gnl_DSMZ_unitig_0_quiver_consensus_1029175_1030635 or gnl_DSMZ_unitig_0_quiver_consensus_1041506_1042924 or gnl_DSMZ_unitig_0_quiver_consensus_1611197_1609722 or gnl_DSMZ_unitig_0_quiver_consensus_2522823_2521333 or gnl_DSMZ_unitig_0_quiver_consensus_2972428_2973930 or gnl_DSMZ_unitig_0_quiver_consensus_3159363_3157924

2. 3-oxoadipate:NADP+ oxidoreductase (rxn02142_c0), EC 1.3.1.32
   H+ + NADPH + Maleylacetate -> NADP + 3-Oxoadipate  (cytosol)
   Genes: gnl_DSMZ_unitig_0_quiver_consensus_1029175_1030635 or gnl_DSMZ_unitig_0_quiver_consensus_1041506_1042924 or gnl_DSMZ_unitig_0_quiver_consensus_1611197_1609722 or gnl_DSMZ_unitig_0_quiver_consensus_2522823_2521333 or gnl_DSMZ_unitig_0_quiver_consensus_2972428_2973930 or gnl_DSMZ_unitig_0_quiver_consensus_3159363_3157924

3. maleylacetate reductase (rxn16086_c0), EC 1.3.1.32
   H+ + NADH + 5-Methylmaleylacetate -> NAD + 2-Methyl-3-oxoadipate  (cytosol)
   Genes: gnl_DSMZ_unitig_0_quiver_consensus_1029175_1030635 or gnl_DSMZ_unitig_0_quiver_consensus_1041506_1042924 or gnl_DSMZ_unitig_0_quiver_consensus_1611197_1609722 or gnl_DSMZ_unitig_0_quiver_consensus_2522823_2521333 or gnl_DSMZ_unitig_0_quiver_consensus_2972428_2973930 or gnl_DSMZ_unitig_0_quiver_consensus_3159363_3157924

Genes: gnl_DSMZ_unitig_0_quiver_consensus_1029175_1030635, gnl_DSMZ_unitig_0_quiver_consensus_1041506_1042924, gnl_DSMZ_unitig_0_quiver_consensus_1611197_1609722, gnl_DSMZ_unitig_0_quiver_consensus_2522823_2521333, gnl_DSMZ_unitig_0_quiver_consensus_2972428_2973930, gnl_DSMZ_unitig_0_quiver_consensus_3159363_3157924